# 2-Oxocarboxylic acid metabolism - Candidatus Profftia tarda
KEGG pathway ptf01210
Organism: Candidatus Profftia tarda (Prokaryotes > Bacteria > Enterobacteria > Profftia)
The steps and any description are KEGG's general ones. This genome's genes are matched to them by orthology.
Only part of this genome's gene assignments is listed here.
Class: Pathway map

## Reactions
  Links 2-Oxoglutarate + L-Phenylalanine and L-Glutamate + Phenylpyruvate. L-Phenylalanine + 2-Oxoglutarate <=> Phenylpyruvate + L-Glutamate (R00694, EC 2.6.1.1). Catalysed by aspartate aminotransferase: aspC (PROFFT_A_01050).
  Links 2-Oxoglutarate + L-Tyrosine and L-Glutamate + 3-(4-Hydroxyphenyl)pyruvate. L-Tyrosine + 2-Oxoglutarate <=> 3-(4-Hydroxyphenyl)pyruvate + L-Glutamate (R00734, EC 2.6.1.1). Catalysed by aspartate aminotransferase: aspC.
  2-Oxoglutarate => Succinyl-CoA. 2-Oxoglutarate + CoA + NAD+ <=> Succinyl-CoA + CO2 + NADH + H+ (R08549, EC 1.2.1.105). Catalysed by dihydrolipoyl dehydrogenase: lpdA (PROFFT_A_01540).
  2-Oxoadipate => Glutaryl-CoA. 2-Oxoadipate + CoA + NAD+ <=> Glutaryl-CoA + CO2 + NADH + H+ (R01933, EC 1.2.1.-). Catalysed by dihydrolipoyl dehydrogenase: lpdA.
  Pyruvate => Acetyl-CoA. Pyruvate + CoA + NAD+ <=> Acetyl-CoA + CO2 + NADH + H+ (R00209, EC 1.2.1.104). Catalysed by pyruvate dehydrogenase E1 component: aceE (PROFFT_A_01510); dihydrolipoyl dehydrogenase: lpdA; pyruvate dehydrogenase E2 component (dihydrolipoyllysine-residue acetyltransferase): aceF (PROFFT_A_01530).
  3-Methyl-2-oxobutanoic acid => 2-Methylpropanoyl-CoA. 3-Methyl-2-oxobutanoic acid + CoA + NAD+ <=> 2-Methylpropanoyl-CoA + CO2 + NADH + H+ (R01210, EC 1.2.1.25). Catalysed by dihydrolipoyl dehydrogenase: lpdA.
  (S)-3-Methyl-2-oxopentanoic acid => (S)-2-Methylbutanoyl-CoA. (S)-3-Methyl-2-oxopentanoic acid + CoA + NAD+ <=> (S)-2-Methylbutanoyl-CoA + CO2 + NADH + H+ (R03171, EC 1.2.1.25). Catalysed by dihydrolipoyl dehydrogenase: lpdA.
  Oxaloacetate <=> L-Aspartate. L-Aspartate + 2-Oxoglutarate <=> Oxaloacetate + L-Glutamate (R00355, EC 2.6.1.1). Catalysed by aspartate aminotransferase: aspC.
  4-Methyl-2-oxopentanoate => 3-Methylbutanoyl-CoA. 4-Methyl-2-oxopentanoate + CoA + NAD+ <=> 3-Methylbutanoyl-CoA + CO2 + NADH + H+ (R01651, EC 1.2.1.25). Catalysed by dihydrolipoyl dehydrogenase: lpdA.

## Modules complete in this genome
  Pyruvate oxidation, pyruvate => acetyl-CoA (M00307)
